Reactions with no subsystem in Escherichia coli (strain ATCC 9637 / CCM 2024 / DSM 1116 / NCIMB 8666 / NRRL B-766 / W) (part 2 of 5)
Subsystem of Path2Models BMID000000142511, a genome-scale metabolic model of Escherichia coli (strain ATCC 9637 / CCM 2024 / DSM 1116 / NCIMB 8666 / NRRL B-766 / W). It holds 642 reactions and 548 genes.

128. MNXR62372_i
   H(+) + 8-oxo-dGTP ⇌ dGTP(3-) + hydroxyl  (intracellular)

129. MNXR24366_i
   H2O + dGTP(3-) + an oxidized flavodoxin ⇌ a reduced flavodoxin + GTP  (intracellular)

130. MNXR62120_i
   H2O + 2'-deoxyribonucleoside triphosphate + an oxidized flavodoxin ⇌ a reduced flavodoxin + ribonucleoside triphosphate  (intracellular)
   Genes: MetaCyc_GJE5_4585_MONOMER

131. MNXR49917_i, EC 1.97.1.4
   S-adenosyl-L-methionine + a reduced flavodoxin + a [formate C acetyltransferase]-glycine ⇌ a [formate C acetyltransferase]-glycin -2-yl radical + a flavodoxin semiquinone + 5'-deoxyadenosine + L-methionine zwitterion  (intracellular)
   Genes: MetaCyc_GJE5_880_MONOMER or MetaCyc_GJE5_1009_MONOMER or MetaCyc_GJE5_4726_MONOMER

132. MNXR20781_i, EC 1.97.1.-
   S-adenosyl-L-methionine + an inactive ribonucleoside triphosphate reductase ⇌ an active ribonucleoside triphosphate reductase + 5'-deoxyadenosine + L-methionine zwitterion  (intracellular)
   Genes: MetaCyc_GJE5_4584_MONOMER

133. MNXR61744_i, EC 3.4.11.18
   H2O + a protein with N-terminal methionine ⇌ L-methionine zwitterion + a peptide  (intracellular)
   Genes: MetaCyc_GJE5_163_MONOMER

134. MNXR61474_i, EC 1.8.4.12
   thioredoxin + a protein-L-methionine-(R)-S-oxide ⇌ thioredoxin disulfide + H2O + L-methionine zwitterion  (intracellular)
   Genes: MetaCyc_GJE5_1944_MONOMER

135. MNXR24120_i, EC 2.4.99.17
   2 H(+) + an epoxyqueuosine34 in tRNA + adenine + L-methionine zwitterion ⇌ a 7-aminomethyl-7-deazaguanosine34 in tRNA + S-adenosyl-L-methionine  (intracellular)
   Genes: MetaCyc_GJE5_473_MONOMER

136. MNXR63854_i, EC 2.4.2.29
   7-ammoniomethyl-7-deazaguanine + a guanine34 in tRNA ⇌ a 7-aminomethyl-7-deazaguanosine34 in tRNA + guanine  (intracellular)
   Genes: MetaCyc_GJE5_474_MONOMER

137. MNXR21947_i, EC 2.4.2.-
   7-cyano-7-deazaguanine + guanine at position 15 of an archaeal tRNA ⇌ preQ0 at position 15 of an archaeal tRNA + guanine  (intracellular)
   Genes: MetaCyc_GJE5_474_MONOMER

138. MNXR62085_i, EC 2.4.2.29
   H(+) + queuine + a guanine34 in tRNA ⇌ guanine + queuosine at position 34 of a tRNA  (intracellular)
   Genes: MetaCyc_GJE5_474_MONOMER

139. MNXR49556_i
   an epoxyqueuosine34 in tRNA ⇌ queuosine at position 34 of a tRNA  (intracellular)
   Genes: MetaCyc_GJE5_4514_MONOMER

140. MNXR24172_i, EC 3.2.2.1
   H2O + guanosine ⇌ aldehydo-D-ribose + guanine  (intracellular)

141. MNXR6175_i, EC 3.2.2.3
   H2O + uridine ⇌ uracil + aldehydo-D-ribose  (intracellular)
   Genes: MetaCyc_GJE5_2359_MONOMER

142. MNXR20082_i, EC 3.2.2.7
   H2O + adenosine ⇌ adenine + aldehydo-D-ribose  (intracellular)
   Genes: MetaCyc_GJE5_29_MONOMER

143. MNXR22786_i
   H(+) + ribose-1-arsenate + dihydrolipoate ⇌ lipoate + aldehydo-D-ribose + arsenite(1-)  (intracellular)
   Genes: MetaCyc_GJE5_3753_MONOMER

144. MNXR24255_i
   beta-D-ribose ⇌ aldehydo-D-ribose  (intracellular)

145. MNXR24028_i, EC 1.20.4.1
   H2O + arsenite(1-) + an oxidized glutaredoxin ⇌ a reduced glutaredoxin + arsenate(2-)  (intracellular)
   Genes: MetaCyc_GJE5_3753_MONOMER

146. MNXR20655_i, EC 1.8.4.-
   2 glutathione + an oxidized glutaredoxin ⇌ glutathione disulfide(2-) + a reduced glutaredoxin  (intracellular)

147. ATP:3'-dephospho-CoA 5-triphosphoribosyltransferase (MNXR55961_i), EC 2.7.8.25
   adenine + 2'-(5''-triphosphoribosyl)-3'-dephospho-CoA ⇌ ATP + 3'-dephospho-CoA(2-)  (intracellular)
   Genes: MetaCyc_GJE5_667_MONOMER
   KEGG R09675

148. MNXR24137_i, EC 3.2.2.27
   uracil + an AP(apurinic or apyrimidinic) site created by glycosylic bond cleavage ⇌ a DNA with uracil  (intracellular)
   Genes: MetaCyc_GJE5_2805_MONOMER

149. MNXR5286_i, EC 2.1.1.107
   H(+) + 2 S-adenosyl-L-homocysteine + precorrin-2(7-) ⇌ 2 S-adenosyl-L-methionine + uroporphyrinogen III(8-)  (intracellular)
   Genes: MetaCyc_GJE5_4094_MONOMER

150. MNXR49698_i, EC 2.1.1.-
   S-adenosyl-L-homocysteine + a methylated methyl acceptor ⇌ S-adenosyl-L-methionine + a demethylated methyl acceptor  (intracellular)

151. MNXR37815_i, EC 2.1.1.151
   H(+) + S-adenosyl-L-homocysteine + cobalt-precorrin-3 ⇌ S-adenosyl-L-methionine + cobalt-precorrin-2  (intracellular)

152. MNXR63613_i, EC 4.99.1.3
   4 H(+) + cobalt-precorrin-2 ⇌ precorrin-2(7-) + Co(2+)  (intracellular)

153. MNXR6043_i, EC 2.1.1.107
   S-adenosyl-L-homocysteine + precorrin-2(7-) ⇌ S-adenosyl-L-methionine + precorrin-1(8-)  (intracellular)
   Genes: MetaCyc_GJE5_4094_MONOMER

154. S-adenosyl-L-methionine:uroporphyrinogen-III C-methyltransferase (MNXR5475_i), EC 2.1.1.107
   H(+) + S-adenosyl-L-homocysteine + precorrin-1(8-) ⇌ S-adenosyl-L-methionine + uroporphyrinogen III(8-)  (intracellular)
   Genes: MetaCyc_GJE5_4094_MONOMER
   KEGG R07237

155. 2.1.1.61-RXN (_2.1.1.61-RXN)
   polynucleotide + S-adenosyl-L-methionine ⇌ S-adenosyl-L-homocysteine + tRNA containing 5-methylaminomethyl-2-thiouridylate  (intracellular)
   Genes: MetaCyc_GJE5_1238_MONOMER

156. S-adenosyl-L-methionine:tRNA 5-methylaminomethyl-2-thiouridine methyltransferase (MNXR59168_i), EC 2.1.1.61
   H(+) + S-adenosyl-L-homocysteine + tRNA containing 5-methylaminomethyl-2-thiouridylate ⇌ S-adenosyl-L-methionine + a tRNA containing 5-aminomethyl-2-thiouridine  (intracellular)
   Genes: MetaCyc_GJE5_1238_MONOMER
   KEGG R00601

157. S-Adenosyl-L-methionine:unsaturated-phospholipid methyltransferase (cyclizing) (MNXR19362_i), EC 2.1.1.79
   H(+) + S-adenosyl-L-homocysteine + a phospholipid cyclopropane fatty acid ⇌ a phospholipid olefinic fatty acid + S-adenosyl-L-methionine  (intracellular)
   Genes: MetaCyc_GJE5_1825_MONOMER
   KEGG R03411

158. MNXR21608_i, EC 2.1.1.182
   N6-dimethyladenine1518/N6-dimethyladenine1519in 16S rRNA + 4 S-adenosyl-L-homocysteine ⇌ adenine1518/adenine1519 in 16S rRNA + 4 S-adenosyl-L-methionine  (intracellular)
   Genes: MetaCyc_GJE5_51_MONOMER

159. MNXR24116_i
   H(+) + S-adenosyl-L-homocysteine + a [protein]-N5-methyl-L-glutamine ⇌ S-adenosyl-L-methionine + a [protein]-L-glutamine  (intracellular)
   Genes: MetaCyc_GJE5_2515_MONOMER

160. MNXR9219_i, EC 2.1.1.196
   2 H(+) + S-adenosyl-L-methionine + cobalt-precorrin-7 ⇌ CO(2) + S-adenosyl-L-homocysteine + cobalt-precorrin-8x  (intracellular)

161. MNXR37818_i
   cobalt-precorrin-8x ⇌ cobyrinate  (intracellular)

162. MNXR1632_i, EC 2.1.1.64
   H(+) + S-adenosyl-L-homocysteine + ubiquinol-8 ⇌ S-adenosyl-L-methionine + 3-demethylubiquinol-8  (intracellular)
   Genes: MetaCyc_GJE5_2423_MONOMER

163. MNXR62055_i, EC 1.14.-.-
   H2O + 3-demethylubiquinol-8 + an oxidized electron acceptor ⇌ 5-methoxy-2-methyl-3-octaprenylhydroquinone + AH2 + dioxygen  (intracellular)
   Genes: MetaCyc_GJE5_716_MONOMER

164. succinate:acceptor oxidoreductase (MNXR56677_i), EC 1.3.99.1
   AH2 + fumarate(2-) ⇌ succinate(2-) + an oxidized electron acceptor  (intracellular)
   Genes: WFL_03785 or WFL_03790 or WFL_03795 or WFL_03800 or WFL_21970 or WFL_21975 or WFL_21980 or WFL_21985 or MetaCyc_GJE5_4504_MONOMER
   KEGG R00412

165. MNXR63851_i, EC 1.17.4.-
   H2O + 2'-deoxyribonucleoside diphosphate + an oxidized electron acceptor ⇌ AH2 + ribonucleoside diphosphate  (intracellular)
   Genes: MetaCyc_GJE5_2425_MONOMER

166. MNXR62402_i, EC 1.17.4.-
   CDP + AH2 ⇌ H2O + dCDP + an oxidized electron acceptor  (intracellular)
   Genes: MetaCyc_GJE5_2425_MONOMER

167. donor:hydrogen-peroxide oxidoreductase (MNXR59494_i), EC 1.11.1.16, 1.11.1.21, 1.11.1.7
   2 H2O + an oxidized electron acceptor ⇌ hydrogen peroxide + AH2  (intracellular)
   Genes: MetaCyc_GJE5_1898_MONOMER
   KEGG R03532

168. NADPH:acceptor oxidoreductase (MNXR56260_i), EC 1.6.99.1, 1.6.99.6
   H(+) + NADPH + an oxidized electron acceptor ⇌ AH2 + NADP(+)  (intracellular)
   Genes: MetaCyc_GJE5_1008_MONOMER
   KEGG R00282

169. MNXR61909_i, EC 1.3.99.-
   crotonobetainyl-CoA + AH2 ⇌ gamma-butyrobetainyl-CoA + an oxidized electron acceptor  (intracellular)
   Genes: MetaCyc_GJE5_39_MONOMER

170. MNXR63868_i, EC 2.8.3.-
   4-(trimethylammonio)butanoate + L-carnitinyl-CoA ⇌ (R)-carnitine + gamma-butyrobetainyl-CoA  (intracellular)
   Genes: MetaCyc_GJE5_38_MONOMER

171. MNXR62007_i, EC 6.2.1.-
   diphosphate(3-) + AMP + L-carnitinyl-CoA ⇌ CoA + (R)-carnitine + ATP  (intracellular)
   Genes: MetaCyc_GJE5_37_MONOMER

172. MNXR63289_i
   H(+) + 2-acetyllactate + an oxidized electron acceptor ⇌ CO(2) + butane-2,3-dione + AH2  (intracellular)

173. D-amino-acid:(acceptor) oxidoreductase (deaminating) (MNXR60369_i), EC 1.4.99.1
   H2O + a D-amino acid + an oxidized electron acceptor ⇌ H(+) + NH4(+) + AH2 + a 2-oxocarboxylate  (intracellular)
   Genes: MetaCyc_GJE5_1271_MONOMER
   KEGG R07166

174. D-Gluconate:acceptor 2-oxidoreductase (MNXR56657_i), EC 1.1.99.3
   AH2 + 2-dehydro-D-gluconate ⇌ D-gluconate + an oxidized electron acceptor  (intracellular)
   KEGG R01742

175. formate:acceptor oxidoreductase (MNXR57340_i), EC 1.1.99.33
   H(+) + formate + an oxidized electron acceptor ⇌ CO(2) + AH2  (intracellular)
   Genes: MetaCyc_GJE5_4193_MONOMER or MetaCyc_GJE5_4436_MONOMER
   KEGG R09481

176. 4-(phosphonooxy)threonine:NAD oxidoreductase (MNXR16307_i), EC 1.1.1.262
   NADH(2-) + 3-ammonio-2-oxopropyl phosphate(1-) + CO(2) ⇌ 4-(phosphonooxy)-L-threonine + NAD(+)  (intracellular)
   Genes: MetaCyc_GJE5_52_MONOMER
   KEGG R05837

177. MNXR21032_i, EC 1.1.1.1
   H(+) + NADH(2-) + (5-hydroxyindol-3-yl)acetaldehyde ⇌ NAD(+) + 5-hydroxytryptophol  (intracellular)
   Genes: MetaCyc_GJE5_433_MONOMER

178. MNXR26379_i, EC 1.17.1.4
   2 H(+) + NADH(2-) + urate ⇌ 9H-xanthine + H2O + NAD(+)  (intracellular)
   Genes: MetaCyc_GJE5_3128_MONOMER

179. MNXR61444_i, EC 1.1.1.211, 1.1.1.35
   H(+) + NADH(2-) + 3-oxo-fatty acyl-CoA(4-) ⇌ a (3S)-3-hydroxyacyl-CoA + NAD(+)  (intracellular)
   Genes: MetaCyc_GJE5_1526_MONOMER

180. MNXR20333_i, EC 4.2.1.17, 4.2.1.74
   H2O + a trans-2-enoyl-CoA ⇌ a (3S)-3-hydroxyacyl-CoA  (intracellular)
   Genes: MetaCyc_GJE5_4136_MONOMER

181. MNXR20609_i, EC 5.1.2.3
   a (3R)-3-hydroxyacyl-CoA ⇌ a (3S)-3-hydroxyacyl-CoA  (intracellular)
   Genes: MetaCyc_GJE5_4136_MONOMER

182. MNXR22917_i, EC 1.8.1.4
   H(+) + NADH(2-) + a [2-oxoglutarate dehydrogenase E2 protein] N6-lipoyl-L-lysine ⇌ a [2-oxoglutarate dehydrogenase E2 protein] N6-dihydrolipoyl-L-lysine + NAD(+)  (intracellular)
   Genes: MetaCyc_GJE5_113_MONOMER

183. MNXR63852_i, EC 2.3.1.61
   H(+) + a [2-oxoglutarate dehydrogenase E2 protein] N6-dihydrolipoyl-L-lysine + succinyl-CoA ⇌ CoA + a [2-oxoglutarate dehydrogenase E2 protein] N6-S-succinyldihydrolipoyl-L-lysine  (intracellular)
   Genes: MetaCyc_GJE5_780_MONOMER

184. MNXR19607_i, EC 1.2.4.2
   2 H(+) + a [2-oxoglutarate dehydrogenase E2 protein] N6-lipoyl-L-lysine + 2-oxoglutarate ⇌ a [2-oxoglutarate dehydrogenase E2 protein] N6-S-succinyldihydrolipoyl-L-lysine + CO(2)  (intracellular)
   Genes: MetaCyc_GJE5_2452_MONOMER or MetaCyc_GJE5_4698_MONOMER

185. MNXR24112_i, EC 1.2.4.1
   H(+) + pyruvate + a [pyruvate dehydrogenase E2 protein] N6-lipoyl-L-lysine ⇌ CO(2) + a [pyruvate dehydrogenase E2 protein] N6-S-acetyldihydrolipoyl-L-lysine  (intracellular)
   Genes: MetaCyc_GJE5_978_MONOMER

186. MNXR62612_i
   Thiamine diphosphate + a [pyruvate dehydrogenase E2 protein] N6-S-acetyldihydrolipoyl-L-lysine ⇌ a [pyruvate dehydrogenase E2 protein] N6-lipoyl-L-lysine + 2-Hydroxyethyl-ThPP  (intracellular)
   Genes: MetaCyc_GJE5_978_MONOMER

187. 2-Acetolactate pyruvate-lyase (carboxylating) (MNXR56370_i), EC 2.2.1.6
   pyruvate + 2-Hydroxyethyl-ThPP ⇌ H(+) + 2-acetyllactate + Thiamine diphosphate  (intracellular)
   Genes: WFL_00375 or WFL_00380 or WFL_19390 or WFL_19395 or WFL_19850 or WFL_19855
   KEGG R03050, R04672

188. MNXR57101_i, EC 2.7.6.2
   H(+) + AMP + Thiamine diphosphate ⇌ ATP + thiamine(1+)  (intracellular)
   Genes: MetaCyc_GJE5_1211_MONOMER

189. MNXR5103_i, EC 2.7.1.89
   H(+) + thiamine(1+) monophosphate(2-) + ADP ⇌ ATP + thiamine(1+)  (intracellular)
   Genes: MetaCyc_GJE5_1211_MONOMER

190. MNXR63862_i, EC 4.1.1.41
   H(+) + (R)-methylmalonyl-CoA ⇌ CO(2) + propanoyl-CoA  (intracellular)
   Genes: MetaCyc_GJE5_3168_MONOMER

191. MNXR61478_i, EC 2.3.3.5
   H2O + oxaloacetate + propanoyl-CoA ⇌ H(+) + CoA + (2S,3S)-2-methylcitrate(3-)  (intracellular)
   Genes: MetaCyc_GJE5_410_MONOMER

192. MNXR33677_i, EC 4.2.1.79
   (Z)-but-2-ene-1,2,3-tricarboxylate + H2O ⇌ (2S,3S)-2-methylcitrate(3-)  (intracellular)
   Genes: MetaCyc_GJE5_411_MONOMER

193. MNXR34061_i, EC 4.2.1.117
   H2O + trans-2-methylaconitate ⇌ (2S,3S)-2-methylcitrate(3-)  (intracellular)
   Genes: MetaCyc_GJE5_411_MONOMER

194. MNXR63861_i, EC 2.8.3.-
   propionate + succinyl-CoA ⇌ succinate(2-) + propanoyl-CoA  (intracellular)
   Genes: MetaCyc_GJE5_3169_MONOMER

195. MNXR62077_i, EC 6.2.1.17
   diphosphate(3-) + AMP + propanoyl-CoA ⇌ CoA + ATP + propionate  (intracellular)
   Genes: MetaCyc_GJE5_412_MONOMER

196. MNXR61505_i, EC 2.3.1.176
   CoA + 3alpha,7alpha,12alpha-trihydroxy-24-oxo-5beta-cholestan-26-oyl-CoA(4-) ⇌ choloyl-CoA + propanoyl-CoA  (intracellular)
   Genes: MetaCyc_GJE5_4135_MONOMER

197. MNXR63834_i, EC 2.3.1.176
   CoA + 3α,7α-dihydroxy-24-oxo-5β-cholestanoyl CoA ⇌ chenodeoxycholoyl-CoA + propanoyl-CoA  (intracellular)
   Genes: MetaCyc_GJE5_4135_MONOMER

198. R02508 (MNXR15065_i), EC 2.5.1.48
   H(+) + succinate(2-) + cystathionine ⇌ L-cysteine zwitterion + O-succinyl-L-homoserinate(1-)  (intracellular)
   Genes: WFL_20950
   KEGG R02508

199. MNXR21031_i
   (5-hydroxyindol-3-yl)acetaldehyde + L-cysteine zwitterion ⇌ 5-hydroxyindole thiazolidine carboxylate + H2O  (intracellular)

200. MNXR61980_i, EC 2.3.1.46
   CoA + O-succinyl-L-homoserinate(1-) ⇌ L-homoserine zwitterion + succinyl-CoA  (intracellular)
   Genes: MetaCyc_GJE5_4360_MONOMER

201. MNXR64188_i, EC 6.2.1.4
   H(+) + CoA + succinate(2-) + GTP ⇌ GDP(2-) + phosphate + succinyl-CoA  (intracellular)
   Genes: MetaCyc_GJE5_781_MONOMER

202. MNXR62033_i, EC 5.4.99.2
   (R)-methylmalonyl-CoA ⇌ succinyl-CoA  (intracellular)
   Genes: MetaCyc_GJE5_3166_MONOMER

203. MNXR61836_i, EC 2.3.1.37
   H(+) + glycine + succinyl-CoA ⇌ CoA + CO(2) + 5-aminolevulinate  (intracellular)

204. MNXR22552_i, EC 1.1.1.-
   NADH(2-) + CO(2) + D-ribulose 5-phosphate(2-) ⇌ 6-phosphonatooxy-D-gluconate + NAD(+)  (intracellular)

205. R04049 (MNXR1516_i), EC 1.1.1.125
   H(+) + NADH(2-) + 3-dehydro-2-deoxy-D-gluconate ⇌ 2-deoxy-D-gluconate + NAD(+)  (intracellular)
   Genes: MetaCyc_GJE5_3081_MONOMER
   KEGG R04049

206. Secondary_alcohol:NAD+ oxidoreductase (MNXR8926_i), EC 1.1.1.1, 1.1.1.-
   H(+) + NADH(2-) + ketone ⇌ a secondary alcohol + NAD(+)  (intracellular)
   Genes: MetaCyc_GJE5_433_MONOMER
   KEGG R00624

207. MNXR64215_i, EC 1.1.1.-
   H2O + 2 NAD(+) + UDP-N-acetyl-alpha-D-mannosamine ⇌ 3 H(+) + 2 NADH(2-) + UDP-N-acetyl-beta-D-mannosaminouronate  (intracellular)
   Genes: MetaCyc_GJE5_4075_MONOMER

208. MNXR56888_i, EC 2.4.1.180
   H(+) + UDP + beta-D-ManNAcA-(1->4)-alpha-D-GlcNAc-1-diphospho-ditrans,octacis-undecaprenol ⇌ N-acetyl-D-glucosaminyldiphospho-ditrans,octacis-undecaprenol + UDP-N-acetyl-beta-D-mannosaminouronate  (intracellular)
   Genes: MetaCyc_GJE5_4083_MONOMER

209. UDP-N-acetyl-D-glucosamine:undecaprenyl-phosphate N-acetyl-D-glucosamine phosphotransferase (MNXR39721_i), EC 2.7.8.33
   UDP-N-acetyl-alpha-D-glucosamine(2-) + ditrans,octacis-undecaprenyl phosphate ⇌ N-acetyl-D-glucosaminyldiphospho-ditrans,octacis-undecaprenol + UMP(2-)  (intracellular)
   Genes: MetaCyc_GJE5_4072_MONOMER
   KEGG R08856

210. MNXR14429_i, EC 3.1.3.2, 3.6.1.29, 3.6.1.5
   H(+) + 2 H(+) + UMP(2-) + 2 phosphate ⇌ UTP (3-) + 2 H2O  (intracellular)

211. MNXR24364_i
   H2O + an oxidized flavodoxin + dUTP(3-) ⇌ UTP (3-) + a reduced flavodoxin  (intracellular)

212. MNXR24363_i
   H2O + dCTP(3-) + an oxidized flavodoxin ⇌ a reduced flavodoxin + CTP(3-)  (intracellular)

213. MNXR24365_i
   H2O + dATP + an oxidized flavodoxin ⇌ ATP + a reduced flavodoxin  (intracellular)

214. MNXR9881_i, EC 3.6.1.5
   2 H2O + CTP(3-) ⇌ H(+) + 2 H(+) + CMP + 2 phosphate  (intracellular)

215. MNXR64216_i, EC 3.6.1.45
   H2O + UDP-sugar ⇌ 2 H(+) + alpha-D-hexose 1-phosphate(2-) + UMP(2-)  (intracellular)
   Genes: MetaCyc_GJE5_551_MONOMER

216. MNXR36198_i, EC 2.7.8.13
   UDP-N-acetylmuramoyl-L-alanyl-gamma-D-glutamyl-L-lysyl-D-alanyl-D-alanine(3-) + ditrans,octacis-undecaprenyl phosphate ⇌ undecaprenyldiphosphonato-N-acetylmuramoyl-L-alanyl-D-gamma-glutamyl-L-lysyl-D-alanyl-D-alanine + UMP(2-)  (intracellular)
   Genes: MetaCyc_GJE5_86_MONOMER

217. MNXR62269_i, EC 2.7.8.-
   UDP-N-acetylmuramoyl-L-alanyl-D-glutamyl-6-carboxy-L-lysyl-D-alanyl-D-alanine + trans,octacis-decaprenyl phosphate ⇌ N-acetylmuramoyl-pentapeptide-diphospho-decaprenol + UMP(2-)  (intracellular)
   Genes: MetaCyc_GJE5_86_MONOMER

218. MNXR62270_i, EC 2.4.1.227
   H(+) + N-acetylglucosamine--N-acetylmuramyl-(pentapeptide) pyrophosphoryl-decaprenol + UDP ⇌ N-acetylmuramoyl-pentapeptide-diphospho-decaprenol + UDP-N-acetyl-alpha-D-glucosamine(2-)  (intracellular)
   Genes: MetaCyc_GJE5_89_MONOMER

219. MNXR61538_i, EC 2.4.1.150
   H(+) + UDP + N-acetyl-β-D-glucosaminyl-1,6-β-D-galactosyl-1,4-N-acetyl-D-glucosaminyl-[glycoprotein] ⇌ UDP-N-acetyl-alpha-D-glucosamine(2-) + β-D-galactosyl-1,4-N-acetyl-β-D-glucosaminyl-[glycoprotein]  (intracellular)
   Genes: MetaCyc_GJE5_89_MONOMER or MetaCyc_GJE5_1371_MONOMER

220. MNXR38095_i, EC 2.3.1.129
   UDP-N-acetyl-alpha-D-glucosamine(2-) + an (3R)-3-hydroxymyristoyl-[acp] ⇌ UDP-3-O-[(3R)-3-hydroxytetradecanoyl]-N-acetyl-alpha-D-glucosamine + holo-[acyl-carrier protein]  (intracellular)
   Genes: MetaCyc_GJE5_177_MONOMER

221. MNXR37890_i, EC 3.1.2.14
   H(+) + cis-vaccenate + holo-[acyl-carrier protein] ⇌ a cis-vaccenoyl-[acp] + H2O  (intracellular)

222. MNXR23894_i
   H(+) + a cis-vaccen-2-enoyl-[acp] + NADPH ⇌ a cis-vaccenoyl-[acp] + NADP(+)  (intracellular)

223. MNXR19616_i, EC 1.1.1.100
   H(+) + NADPH + a 3-oxoacyl-[acp] ⇌ NADP(+) + a (3R)-3-hydroxyacyl-[acyl-carrier protein]  (intracellular)
   Genes: MetaCyc_GJE5_1198_MONOMER

224. MNXR19611_i, EC 4.2.1.59
   H2O + a trans-2-enoyl-[acyl-carrier protein] ⇌ a (3R)-3-hydroxyacyl-[acyl-carrier protein]  (intracellular)
   Genes: MetaCyc_GJE5_176_MONOMER

225. MNXR49847_i, EC 1.6.5.10
   H(+) + an electron-transfer-related quinone + NADPH ⇌ NADP(+) + an electron-transfer-related quinol  (intracellular)
   Genes: MetaCyc_GJE5_3288_MONOMER

226. MNXR49244_i, EC 1.1.5.-
   pyruvate + an electron-transfer-related quinol ⇌ an electron-transfer-related quinone + (R)-lactate  (intracellular)
   Genes: MetaCyc_GJE5_2331_MONOMER

227. MNXR49865_i, EC 1.1.5.3
   glycerone phosphate + an electron-transfer-related quinol ⇌ an electron-transfer-related quinone + sn-glycerol 3-phosphate(2-)  (intracellular)
   Genes: MetaCyc_GJE5_2431_MONOMER or MetaCyc_GJE5_2433_MONOMER

228. Glycerophosphodiester glycerophosphohydrolase (MNXR59196_i), EC 3.1.4.46
   H2O + glycerol 1-phosphodiester ⇌ H(+) + sn-glycerol 3-phosphate(2-) + a primary alcohol  (intracellular)
   Genes: MetaCyc_GJE5_2429_MONOMER or MetaCyc_GJE5_3698_MONOMER
   KEGG R00857

229. Acetic-ester acetylhydrolase (MNXR59172_i), EC 3.1.1.6
   H2O + acetyl ester ⇌ H(+) + acetate + a primary alcohol  (intracellular)
   Genes: MetaCyc_GJE5_547_MONOMER
   KEGG R00628

230. alcohol:azurin oxidoreductase (MNXR37389_i), EC 1.1.9.1
   a primary alcohol + an oxidized azurin ⇌ aldehyde + a reduced azurin  (intracellular)
   Genes: MetaCyc_GJE5_433_MONOMER
   KEGG R09480

231. primary_alcohol:NADP+ oxidoreductase (MNXR14636_i), EC 1.1.1.2, 1.1.1.71
   H(+) + aldehyde + NADPH ⇌ NADP(+) + a primary alcohol  (intracellular)
   Genes: MetaCyc_GJE5_3276_MONOMER or MetaCyc_GJE5_433_MONOMER
   KEGG R00625, R07328

232. MNXR63926_i, EC 1.11.1.15
   thioredoxin + alkyl hydroperoxide ⇌ thioredoxin disulfide + H2O + a primary alcohol  (intracellular)
   Genes: MetaCyc_GJE5_1417_MONOMER or MetaCyc_GJE5_2699_MONOMER

233. MNXR61891_i, EC 3.2.1.31
   acceptor beta-D-glucuronoside + H2O ⇌ a primary alcohol + D-glucuronate  (intracellular)
   Genes: MetaCyc_GJE5_1780_MONOMER

234. MNXR37387_i, EC 1.1.2.8
   a primary alcohol + 2 an oxidized cytochrome c550 ⇌ aldehyde + 2 a reduced cytochrome c550  (intracellular)
   Genes: MetaCyc_GJE5_433_MONOMER

235. MNXR37386_i, EC 1.1.2.7
   2 an oxidized cytochrome cL + a primary alcohol ⇌ 2 a reduced cytochrome cL + aldehyde  (intracellular)
   Genes: MetaCyc_GJE5_433_MONOMER

236. MNXR61965_i, EC 5.3.1.12
   keto-D-fructuronate ⇌ D-glucuronate  (intracellular)
   Genes: MetaCyc_GJE5_3351_MONOMER

237. 2'-Deoxyribonucleoside diphosphate:oxidized-thioredoxin 2'-oxidoreductase (MNXR7457_i), EC 1.17.4.1
   thioredoxin + ribonucleoside diphosphate ⇌ thioredoxin disulfide + H2O + 2'-deoxyribonucleoside diphosphate  (intracellular)
   Genes: MetaCyc_GJE5_2425_MONOMER or MetaCyc_GJE5_2868_MONOMER
   KEGG R04294

238. MNXR63936_i, EC 1.-.-.-
   thioredoxin + biotinate sulfoxide ⇌ thioredoxin disulfide + H2O + biotin  (intracellular)
   Genes: MetaCyc_GJE5_3813_MONOMER

239. MNXR20176_i, EC 6.3.4.15
   a biotinylated [BCCP monomer] + diphosphate(3-) + AMP ⇌ a [biotin-carboxyl-carrier protein monomer] + ATP + biotin  (intracellular)
   Genes: MetaCyc_GJE5_4320_MONOMER

240. MNXR63944_i, EC 2.8.1.-
   H(+) + thioredoxin disulfide + HSO(3)(-) + hydrogen sulfide ⇌ thioredoxin + trioxidosulfanidosulfate(1-)  (intracellular)
   Genes: MetaCyc_GJE5_1923_MONOMER

241. RXN-8669
   L-methionine zwitterion + thioredoxin disulfide + H2O ⇌ L-methionine (S)-S-oxide zwitterion + thioredoxin  (intracellular)
   Genes: MetaCyc_GJE5_4568_MONOMER

242. MNXR63596_i, EC 1.8.4.11
   thioredoxin + a protein-L-methionine-(S)-S-oxide ⇌ thioredoxin disulfide + H2O + L-methionine zwitterion  (intracellular)
   Genes: MetaCyc_GJE5_4568_MONOMER

243. L-methionine:thioredoxin-disulfide S-oxidoreductase [L-methionine (R)-S-oxide-forming] (MNXR3501_i), EC 1.8.4.14
   thioredoxin + L-methionine (R)-S-oxide zwitterion ⇌ thioredoxin disulfide + H2O + L-methionine zwitterion  (intracellular)
   Genes: MetaCyc_GJE5_2000_MONOMER
   KEGG R07608

244. MNXR23878_i, EC 1.1.1.100
   H(+) + NADPH + a 3-oxo-myristoyl-[acp] ⇌ NADP(+) + an (3R)-3-hydroxymyristoyl-[acp]  (intracellular)

245. MNXR23879_i, EC 4.2.1.59
   H2O + a trans tetradec-2-enoyl-[acp] ⇌ an (3R)-3-hydroxymyristoyl-[acp]  (intracellular)

246. MNXR38093_i, EC 2.3.1.191
   H(+) + UDP-2,3-bis(3-hydroxytetradecanoyl)-D-glucosamine(2-) + holo-[acyl-carrier protein] ⇌ UDP-3-O-[(3R)-3-hydroxytetradecanoyl]-D-glucosamine(1-) + an (3R)-3-hydroxymyristoyl-[acp]  (intracellular)
   Genes: MetaCyc_GJE5_175_MONOMER

247. MNXR23932_i, EC 1.1.1.100
   H(+) + a 3-oxo-stearoyl-[acp] + NADPH ⇌ a (R)-3-hydroxystearoyl-[acp] + NADP(+)  (intracellular)

248. MNXR23933_i, EC 4.2.1.59
   a trans-octadec-2-enoyl-[acp] + H2O ⇌ a (R)-3-hydroxystearoyl-[acp]  (intracellular)

249. MNXR32099_i, EC 1.3.1.54
   H(+) + NADPH + precorrin-6A ⇌ NADP(+) + precorrin-6B  (intracellular)

250. MNXR23892_i, EC 1.1.1.100
   H(+) + a 3-oxo-cis-vaccenoyl-[acp] + NADPH ⇌ a (R)-3-hydroxy-cis-vaccenoyl-[acp] + NADP(+)  (intracellular)

251. MNXR23893_i, EC 4.2.1.59
   a (R)-3-hydroxy-cis-vaccenoyl-[acp] ⇌ a cis-vaccen-2-enoyl-[acp] + H2O  (intracellular)

252. MNXR3146_i, EC 1.1.1.86
   H(+) + (S)-2-hydroxy-2-ethyl-3-oxobutanoate + NADPH ⇌ (2R,3R)-2,3-dihydroxy-3-methylpentanoate + NADP(+)  (intracellular)
   Genes: MetaCyc_GJE5_4063_MONOMER

253. MNXR1262_i
   H(+) + cobalt-precorrin-6A + NADPH ⇌ cobalt-precorrin-6B + NADP(+)  (intracellular)

254. MNXR17541_i, EC 2.1.1.-
   H(+) + S-adenosyl-L-homocysteine + cobalt-precorrin-7 ⇌ S-adenosyl-L-methionine + cobalt-precorrin-6B  (intracellular)

255. MNXR32316_i, EC 2.1.1.152
   H(+) + S-adenosyl-L-homocysteine + acetate + precorrin-6A ⇌ precorrin-5(8-) + S-adenosyl-L-methionine + H2O  (intracellular)

256. MNXR19361_i, EC 2.1.1.77
   H(+) + S-adenosyl-L-homocysteine + a protein L-β-isoaspartate α-methyl ester ⇌ S-adenosyl-L-methionine + a [protein]-L-β-isoaspartate  (intracellular)
   Genes: MetaCyc_GJE5_2945_MONOMER

257. MNXR36765_i, EC 2.1.1.131
   2 H(+) + precorrin-4(8-) + S-adenosyl-L-homocysteine ⇌ S-adenosyl-L-methionine + precorrin-3B  (intracellular)

258. MNXR37261_i, EC 1.14.13.83
   H2O + NAD(+) + precorrin-3B ⇌ H(+) + NADH(2-) + precorrin-3A(7-) + dioxygen  (intracellular)

259. MNXR22348_i
   NADH(2-) + H2O ⇌ (6S)-6beta-hydroxy-1,4,5,6-tetrahydronicotinamide adenine dinucleotide  (intracellular)